Edwardsiella_ictaluri_Metacyc (JunGeng/Microbiota-D3): coenzyme A biosynthesis I (prokaryotic)
Organism: Edwardsiella ictaluri
4 reactions and 3 genes.

1. phosphopantothenoylcysteine synthetase, EC 6.3.2.5
   (R)-4'-phosphopantothenate + CTP + L-cysteine → CMP + diphosphate + H+ + (R)-4'-phosphopantothenoyl-L-cysteine  (system)
   Genes: coaBC

2. phosphopantothenoylcysteine decarboxylase;4'-phosphopantothenoylcysteine decarboxylase, EC 4.1.1.36
   H+ + (R)-4'-phosphopantothenoyl-L-cysteine → CO2 + 4'-phosphopantetheine  (system)
   Genes: coaBC

3. 4'-phosphopantetheine adenylyltransferase;pantetheine-phosphate adenylyltransferase;4'-phosphopantotheine adenylyltransferase, EC 2.7.7.3
   ATP + 4'-phosphopantetheine + H+ → 3'-dephospho-CoA + diphosphate  (system)
   Genes: coaD

4. dephospho-CoA kinase, EC 2.7.1.24
   ATP + 3'-dephospho-CoA → ADP + CoA + H+  (system)
   Genes: coaE

Genes: coaE, coaBC, coaD